Tyrosine, Tryptophan, and Phenylalanine Metabolism in Escherichia coli (genome 562.50220)
Subsystem of BiGGr 562_50220, a genome-scale metabolic model of Escherichia coli (genome 562.50220). It holds 24 reactions and 24 genes.
The model file names no subsystems; reactions are grouped by the subsystem or pathway that their identifiers have in BiGG, VMH, KEGG or MetaCyc, so a group may be only a fragment of its pathway.

- D-erythrose 4-phosphate(2-) + H2O + phosphonatoenolpyruvate → 7-phospho-2-dehydro-3-deoxy-D-arabino-heptonate + phosphate in the cytosol. 3-deoxy-D-arabino-heptulosonate 7-phosphate synthetase (EC 2.5.1.54), encoded by EKAEDLHP_02818 or EKAEDLHP_00164 or EKAEDLHP_03708.
- 7-phospho-2-dehydro-3-deoxy-D-arabino-heptonate → 3-dehydroquinate + phosphate in the cytosol. 3-dehydroquinate synthase (EC 4.2.3.4), encoded by EKAEDLHP_02041.
- 3-dehydroquinate → 3-dehydroshikimate + H2O in the cytosol. 3-dehydroquinate dehydratase, irreversible (EC 4.2.1.10), encoded by EKAEDLHP_03720.
- 3-dehydroshikimate + hydron + NADPH(4-) ⇌ NADP(3-) + shikimate in the cytosol. shikimate dehydrogenase (EC 1.1.1.25, 1.1.1.282), encoded by EKAEDLHP_02135 or EKAEDLHP_03721.
- NADP(3-) + (-)-quinic acid → 3-dehydroquinate + 2 hydron + NADPH(4-) in the cytosol. Quinate dehydrogenase (NADP), encoded by EKAEDLHP_03721.
- 1-(2-carboxylatophenylamino)-1-deoxy-D-ribulose 5-phosphate(3-) + hydron → (1S,2R)-1-C-(indol-3-yl)glycerol 3-phosphate(2-) + CO2 + H2O in the cytosol. indole-3-glycerol-phosphate synthase (EC 4.1.1.48), encoded by EKAEDLHP_04170.
- (1S,2R)-1-C-(indol-3-yl)glycerol 3-phosphate(2-) → glyceraldehyde 3-phosphate(2-) + 3H-indole in the cytosol. tryptophan synthase (indoleglycerol phosphate) (EC 4.1.2.8, 4.2.1.20), encoded by EKAEDLHP_04172 and EKAEDLHP_04171.
- H2O + L-tryptophan zwitterion ⇌ 3H-indole + ammonium + pyruvate in the cytosol. Tryptophanase (L-tryptophan) (EC 4.1.99.1), encoded by EKAEDLHP_01694.
- 3H-indole + L-serine → H2O + L-tryptophan zwitterion in the cytosol. tryptophan synthase (indole) (EC 4.2.1.122, 4.2.1.20), encoded by EKAEDLHP_04172 and EKAEDLHP_04171.
- (1S,2R)-1-C-(indol-3-yl)glycerol 3-phosphate(2-) + L-serine → glyceraldehyde 3-phosphate(2-) + H2O + L-tryptophan zwitterion in the cytosol. tryptophan synthase (indoleglycerol phosphate) (EC 4.2.1.20), encoded by EKAEDLHP_04172 and EKAEDLHP_04171.
- hydron + prephenate(2-) → CO2 + H2O + keto-phenylpyruvate in the cytosol. prephenate dehydratase (EC 4.2.1.51, 4.2.1.91), encoded by EKAEDLHP_02820.
- 2-oxoglutarate(2-) + L-phenylalanine zwitterion ⇌ L-glutamate(1-) + keto-phenylpyruvate in the cytosol. phenylalanine transaminase (EC 2.6.1.1, 2.6.1.5, 2.6.1.57), encoded by EKAEDLHP_01321 or EKAEDLHP_04483 or EKAEDLHP_01630.
- 2-oxoglutarate(2-) + L-tyrosine ⇌ 3-(4-hydroxyphenyl)pyruvate + L-glutamate(1-) in the cytosol. tyrosine transaminase (EC 2.6.1.1, 2.6.1.5, 2.6.1.57), encoded by EKAEDLHP_01321 or EKAEDLHP_04483 or EKAEDLHP_01630.
- ATP(4-) + shikimate → ADP(3-) + hydron + 3-phosphonatoshikimate(3-) in the cytosol. shikimate kinase (EC 2.7.1.71), encoded by EKAEDLHP_02040 or EKAEDLHP_00561.
- phosphonatoenolpyruvate + 3-phosphonatoshikimate(3-) ⇌ 5-O-(1-carboxylatovinyl)-3-phosphonatoshikimate + phosphate in the cytosol. 3-phosphoshikimate 1-carboxyvinyltransferase (EC 2.5.1.19), encoded by EKAEDLHP_04503.
- 5-O-(1-carboxylatovinyl)-3-phosphonatoshikimate → chorismate(2-) + phosphate in the cytosol. chorismate synthase (EC 4.2.3.5), encoded by EKAEDLHP_03087.
- chorismate(2-) + L-glutamine → anthranilate + L-glutamate(1-) + hydron + pyruvate in the cytosol. anthranilate synthase (EC 4.1.3.27), encoded by EKAEDLHP_04169 and EKAEDLHP_04168.
- anthranilate + 5-O-phosphonato-alpha-D-ribofuranosyl diphosphate(5-) → diphosphate(3-) + N-(5-phosphonato-beta-D-ribosyl)anthranilate in the cytosol. anthranilate phosphoribosyltransferase (EC 2.4.2.18), encoded by EKAEDLHP_04169.
- N-(5-phosphonato-beta-D-ribosyl)anthranilate → 1-(2-carboxylatophenylamino)-1-deoxy-D-ribulose 5-phosphate(3-) in the cytosol. phosphoribosylanthranilate isomerase (irreversible) (EC 5.3.1.24), encoded by EKAEDLHP_04170.
- acetyl-CoA(4-) + anthranilate → N-acetylanthranilate + coenzyme A(4-) in the cytosol. acetyl-CoA:anthranilate acetyltransferase, encoded by EKAEDLHP_03991.
- chorismate(2-) → prephenate(2-) in the cytosol. chorismate mutase (EC 5.4.99.5), encoded by EKAEDLHP_02820 or EKAEDLHP_02819.
- NAD(1-) + prephenate(2-) → 3-(4-hydroxyphenyl)pyruvate + CO2 + NADH(2-) in the cytosol. prephenate dehydrogenase (EC 1.3.1.12), encoded by EKAEDLHP_02819.
- H2O + O(4)-phosphonatotyrosine(2-) → phosphate + L-tyrosine in the periplasm. phospho-L-tyrosine phosphatase (periplasmic), encoded by EKAEDLHP_01319.
- NAD(1-) + (-)-quinic acid → 3-dehydroquinate + 2 hydron + NADH(2-) in the cytosol. Quinate dehydrogenase (EC 1.1.1.24, 1.1.1.282), encoded by EKAEDLHP_03721.